# Phenylalanine, tyrosine and tryptophan biosynthesis - Cobetia sp. 4B
KEGG pathway cobb00400
Organism: Cobetia sp. 4B (Prokaryotes > Bacteria > other Gammaproteobacteria > Cobetia)
Genes are placed on KEGG's reference pathway by orthology. The organism may not use every step.
Class: Metabolism > Amino acid metabolism

## Shikimate pathway, phosphoenolpyruvate + erythrose-4P => chorismate (module M00022, complete in this genome)
Step 1: Phosphoenolpyruvate + D-Erythrose 4-phosphate => 2-Dehydro-3-deoxy-D-arabino-heptonate 7-phosphate. Phosphoenolpyruvate + D-Erythrose 4-phosphate + H2O <=> 2-Dehydro-3-deoxy-D-arabino-heptonate 7-phosphate + Orthophosphate (R01826, EC 2.5.1.54). Catalysed by 3-deoxy-7-phosphoheptulonate synthase: H2O77_04585, H2O77_15860.
Step 2: 2-Dehydro-3-deoxy-D-arabino-heptonate 7-phosphate => 3-Dehydroquinate. 2-Dehydro-3-deoxy-D-arabino-heptonate 7-phosphate <=> 3-Dehydroquinate + Orthophosphate (R03083, EC 4.2.3.4). Catalysed by 3-dehydroquinate synthase: aroB (H2O77_15720).
Step 3: 3-Dehydroquinate <=> 3-Dehydroshikimate. 3-Dehydroquinate <=> 3-Dehydroshikimate + H2O (R03084, EC 4.2.1.10). Catalysed by 3-dehydroquinate dehydratase II: aroQ (H2O77_04050).
Step 4: 3-Dehydroshikimate <=> Shikimate. Shikimate + NADP+ <=> 3-Dehydroshikimate + NADPH + H+ (R02413, EC 1.1.1.25). Catalysed by shikimate dehydrogenase: aroE (H2O77_14945).
Step 5: Shikimate => Shikimate 3-phosphate. ATP + Shikimate <=> ADP + Shikimate 3-phosphate (R02412, EC 2.7.1.71). Catalysed by shikimate kinase: aroK (H2O77_15725).
Step 6: Shikimate 3-phosphate <=> 5-O-(1-Carboxyvinyl)-3-phosphoshikimate. Phosphoenolpyruvate + Shikimate 3-phosphate <=> Orthophosphate + 5-O-(1-Carboxyvinyl)-3-phosphoshikimate (R03460, EC 2.5.1.19). Catalysed by cyclohexadieny/prephenate dehydrogenase / 3-phosphoshikimate 1-carboxyvinyltransferase: H2O77_13730.
Step 7: 5-O-(1-Carboxyvinyl)-3-phosphoshikimate => Chorismate. 5-O-(1-Carboxyvinyl)-3-phosphoshikimate <=> Chorismate + Orthophosphate (R01714, EC 4.2.3.5). Catalysed by chorismate synthase: aroC (H2O77_05025).

## Tryptophan biosynthesis, chorismate => tryptophan (module M00023, complete in this genome)
Step 1: Chorismate => Anthranilate. Chorismate + Ammonia <=> Anthranilate + Pyruvate + H2O (R00985, EC 4.1.3.27). Catalysed by anthranilate synthase component I: H2O77_03080; anthranilate synthase component II: H2O77_03085. Alternatively: Chorismate + L-Glutamine <=> Anthranilate + Pyruvate + L-Glutamate (R00986, EC 4.1.3.27). Catalysed by anthranilate synthase component I: H2O77_03080; anthranilate synthase component II: H2O77_03085.
Step 2: Anthranilate <=> N-(5-Phospho-D-ribosyl)anthranilate. N-(5-Phospho-D-ribosyl)anthranilate + Diphosphate <=> Anthranilate + 5-Phospho-alpha-D-ribose 1-diphosphate (R01073, EC 2.4.2.18). Catalysed by anthranilate phosphoribosyltransferase: trpD (H2O77_03090).
Step 3: N-(5-Phospho-D-ribosyl)anthranilate <=> 1-(2-Carboxyphenylamino)-1-deoxy-D-ribulose 5-phosphate (R03509, EC 5.3.1.24). Catalysed by phosphoribosylanthranilate isomerase: H2O77_05085.
Step 4: 1-(2-Carboxyphenylamino)-1-deoxy-D-ribulose 5-phosphate <=> Indoleglycerol phosphate. 1-(2-Carboxyphenylamino)-1-deoxy-D-ribulose 5-phosphate <=> Indoleglycerol phosphate + CO2 + H2O (R03508, EC 4.1.1.48). Catalysed by indole-3-glycerol phosphate synthase: trpC (H2O77_03095).
Step 5: Indoleglycerol phosphate <=> L-Tryptophan. L-Serine + Indoleglycerol phosphate <=> L-Tryptophan + D-Glyceraldehyde 3-phosphate + H2O (R02722, EC 4.2.1.20). Catalysed by tryptophan synthase alpha chain: H2O77_05155; tryptophan synthase beta chain: trpB (H2O77_05150).

## Tyrosine biosynthesis, chorismate => arogenate => tyrosine (module M00040, partly present)
Step 1: Chorismate <=> Prephenate (R01715, EC 5.4.99.5). Catalysed by chorismate mutase / prephenate dehydratase: pheA (H2O77_13735).
Step 2: Prephenate => L-Arogenate. Reaction R01731. No gene is listed for this step.
Step 3: L-Arogenate => L-Tyrosine. L-Arogenate + NAD+ <=> L-Tyrosine + CO2 + NADH + H+ (R00732, EC 1.3.1.43). Catalysed by cyclohexadieny/prephenate dehydrogenase / 3-phosphoshikimate 1-carboxyvinyltransferase: H2O77_13730.

## Further reactions
Prephenate => Phenylpyruvate. Prephenate <=> Phenylpyruvate + H2O + CO2 (R01373, EC 4.2.1.51, 4.2.1.91). Catalysed by cyclohexadienyl dehydratase: H2O77_05010; chorismate mutase / prephenate dehydratase: pheA.
Phenylpyruvate <=> L-Phenylalanine. L-Phenylalanine + 2-Oxoglutarate <=> Phenylpyruvate + L-Glutamate (R00694, EC 2.6.1.1, 2.6.1.9). Catalysed by aspartate aminotransferase: H2O77_12600; histidinol-phosphate aminotransferase: H2O77_00365, H2O77_00915, H2O77_07340.
Prephenate <=> 3-(4-Hydroxyphenyl)pyruvate. Prephenate + NAD+ <=> 3-(4-Hydroxyphenyl)pyruvate + CO2 + NADH + H+ (R01728, EC 1.3.1.12). Catalysed by cyclohexadieny/prephenate dehydrogenase / 3-phosphoshikimate 1-carboxyvinyltransferase: H2O77_13730.
3-(4-Hydroxyphenyl)pyruvate <=> L-Tyrosine. L-Tyrosine + 2-Oxoglutarate <=> 3-(4-Hydroxyphenyl)pyruvate + L-Glutamate (R00734, EC 2.6.1.1, 2.6.1.9). Catalysed by aspartate aminotransferase: H2O77_12600; histidinol-phosphate aminotransferase: H2O77_00365, H2O77_00915, H2O77_07340.
L-Arogenate => L-Phenylalanine. L-Arogenate <=> L-Phenylalanine + H2O + CO2 (R00691, EC 4.2.1.51, 4.2.1.91). Catalysed by cyclohexadienyl dehydratase: H2O77_05010; chorismate mutase / prephenate dehydratase: pheA.
Indoleglycerol phosphate <=> Indole. Indoleglycerol phosphate <=> Indole + D-Glyceraldehyde 3-phosphate (R02340, EC 4.2.1.20). Catalysed by tryptophan synthase alpha chain: H2O77_05155; tryptophan synthase beta chain: trpB.
Indole => L-Tryptophan. L-Serine + Indole <=> L-Tryptophan + H2O (R00674, EC 4.2.1.20). Catalysed by tryptophan synthase alpha chain: H2O77_05155; tryptophan synthase beta chain: trpB.
L-Phenylalanine => L-Tyrosine. Tetrahydrobiopterin + L-Phenylalanine + Oxygen <=> Dihydrobiopterin + L-Tyrosine + H2O (R01795, EC 1.14.16.1). Catalysed by phenylalanine-4-hydroxylase: H2O77_12590.

## Modules complete in this genome
Shikimate pathway, phosphoenolpyruvate + erythrose-4P => chorismate (M00022)
Tryptophan biosynthesis, chorismate => tryptophan (M00023)
